One subsystem of KBase model GCF_000165465.1, a genome-scale metabolic model of Halanaerobium praevalens DSM 2228: 9 reactions and 5 genes.
The model file names no subsystems; reactions are grouped by the subsystem or pathway that their identifiers have in BiGG, VMH, KEGG or MetaCyc, so a group may be only a fragment of its pathway.

- NADP + L-Proline ⇌ NADPH + 2 H+ + 1-Pyrroline-5-carboxylate in the cytosol. L-Proline:NADP+ 5-oxidoreductase (EC 1.5.1.2), encoded by HPRAE_RS08280.
- NAD + L-Proline ⇌ NADH + 2 H+ + 1-Pyrroline-5-carboxylate in the cytosol. L-Proline:NAD+ 5-oxidoreductase (EC 1.5.1.2), encoded by HPRAE_RS08280.
- H2O + N-Acetylornithine ⇌ Acetate + Ornithine in the cytosol. N2-Acetyl-L-ornithine amidohydrolase (EC 3.5.1.14, 3.5.1.16), encoded by HPRAE_RS07930.
- Ornithine + H+ → CO2 + Putrescine in the cytosol. L-ornithine carboxy-lyase (putrescine-forming) (EC 4.1.1.17), no gene assigned.
- ATP + L-Glutamate ⇌ ADP + L-Glutamyl 5-phosphate in the cytosol. ATP:L-glutamate 5-phosphotransferase (EC 2.7.2.11), encoded by HPRAE_RS08290.
- NADPH + H+ + L-Glutamyl 5-phosphate → NADP + Phosphate + L-Glutamate5-semialdehyde in the cytosol. L-glutamate-5-semialdehyde:NADP+ 5-oxidoreductase (phosphorylating) (EC 1.2.1.41), encoded by HPRAE_RS08285.
- L-Glutamate5-semialdehyde → H2O + H+ + 1-Pyrroline-5-carboxylate in the cytosol. L-glutamate 5-semialdehyde dehydratase (spontaneous), no gene assigned.
- L-Glutamate + L-Glutamate5-semialdehyde → 2-Oxoglutarate + Ornithine in the cytosol. L-Ornithine:2-oxo-acid aminotransferase (EC 2.6.1.13), no gene assigned.
- 2-Oxoglutarate + N-Acetylornithine ⇌ L-Glutamate + 2-Acetamido-5-oxopentanoate in the cytosol. N2-Acetyl-L-ornithine:2-oxoglutarate aminotransferase (EC 2.6.1.11), encoded by HPRAE_RS05590.

Genes: HPRAE_RS08290, HPRAE_RS05590, HPRAE_RS08280, HPRAE_RS07930, HPRAE_RS08285

Subsystem: Arginine and proline metabolism